Methionine Metabolism in Eggerthella lenta
Subsystem of Eggerthella lenta A2 (maitevs/proyecto_redes), a genome-scale metabolic model of Eggerthella lenta. It holds 5 reactions and 12 genes.
The model file names no subsystems; reactions are grouped by the subsystem or pathway that their identifiers have in BiGG, VMH, KEGG or MetaCyc, so a group may be only a fragment of its pathway.

- ATP-energy + Water + L-methionine -> S-Adenosyl-L-methionine + Hydrogenphosphate + Diphosphate in the cytosol. Methionine Adenosyltransferase (EC 2.5.1.6), encoded by Eggerthella_lenta_A2_CDS_1227_CDS or Eggerthella_lenta_A2_CDS_3153 or Eggerthella_lenta_A2_CDS_1227 or Eggerthella_lenta_A2_CDS_3153_CDS.
- L-homoserine + Succinyl-CoA -> Coenzyme A + O-Succinyl-L-homoserine in the cytosol. Homoserine O-succinyltransferase (EC 2.3.1.46), encoded by Eggerthella_lenta_A2_CDS_371 or Eggerthella_lenta_A2_CDS_371_CDS.
- Hydrosulfide + O-Succinyl-L-homoserine -> L-homocysteine + Succinate in the cytosol. O-succinylhomoserine lyase (H2S), irreversible (EC 2.5.1.-, 2.5.1.48), encoded by Eggerthella_lenta_A2_CDS_373_CDS or Eggerthella_lenta_A2_CDS_373.
- Acetyl-CoA + L-homoserine <-> O-Acetyl-L-homoserine + Coenzyme A in the cytosol. Homoserine O-trans-acetylase (EC 2.3.1.31), encoded by Eggerthella_lenta_A2_CDS_101_CDS or Eggerthella_lenta_A2_CDS_2517_CDS or Eggerthella_lenta_A2_CDS_101 or Eggerthella_lenta_A2_CDS_2517.
- O-Acetyl-L-homoserine + Hydrosulfide -> Acetate + L-homocysteine in the cytosol. O-acetylhomoserine (thiol)-lyase (EC 2.5.1.49), encoded by Eggerthella_lenta_A2_CDS_373 or Eggerthella_lenta_A2_CDS_373_CDS.